MAPK signaling pathway - yeast in an organism or community that the file does not name
Subsystem of The Consensus Genome-Scale Metabolic Model of Yeast (ModelSEED/ModelSEEDDatabase), a genome-scale metabolic model of an organism or community that the file does not name. It holds 30 reactions and 13 genes.

reaction | equation | compartment | EC | gene rule | PMID
1,3-beta-glucan synthase | UDP-D-glucose [cytoplasm] => (1->3)-beta-D-glucan [cell envelope] + H+ [cytoplasm] + UDP [cytoplasm] | several | 2.4.1.34 | COBRAProtein339 or COBRAProtein961 or (COBRAProtein633 and COBRAProtein115) | 7649185
catalase | 2 hydrogen peroxide => 2 H2O + oxygen | cytoplasm | 1.11.1.6 | COBRAProtein345 | 3536508
catalase | 2 hydrogen peroxide => 2 H2O + oxygen | peroxisome | 1.11.1.6 | COBRAProtein188 | 9931255
glycerol-3-phosphate dehydrogenase (NAD) | dihydroxyacetone phosphate + H+ + NADH => glycerol 3-phosphate + NAD | cytoplasm | 1.1.1.8 | COBRAProtein126 or COBRAProtein770 | 8196651
glycerol-3-phosphate dehydrogenase (NAD) | dihydroxyacetone phosphate + H+ + NADH => glycerol 3-phosphate + NAD | mitochondrion | 1.1.1.8 | COBRAProtein770 | -
L-lactaldehyde:NADP+ 1-oxidoreductase | H+ + methylglyoxal + NADPH => (S)-lactaldehyde + NADP(+) | cytoplasm | 1.1.1.-, 1.1.1.21, 1.1.1.265, 1.1.1.283 | COBRAProtein416 or COBRAProtein784 | 12722185
phosphatidylinositol 4-kinase (1-16:0, 2-16:1), cell envelope | ATP + 1-phosphatidyl-1D-myo-inositol (1-16:0, 2-16:1) => H+ + ADP + 1-phosphatidyl-1D-myo-inositol 4-phosphate (1-16:0, 2-16:1) | cell envelope | 2.7.1.67 | COBRAProtein470 or COBRAProtein629 | 22345606
PI 4-P 5-kinase (1-16:0, 2-16:1), cell envelope | ATP + 1-phosphatidyl-1D-myo-inositol 4-phosphate (1-16:0, 2-16:1) => H+ + ADP + 1-phosphatidyl-1D-myo-inositol 4,5-bisphosphate (1-16:0, 2-16:1) | cell envelope | 2.7.1.68 | COBRAProtein183 | 22345606
phosphatidylinositol 4-kinase (1-16:1, 2-16:1), cell envelope | ATP + 1-phosphatidyl-1D-myo-inositol (1-16:1, 2-16:1) => H+ + ADP + 1-phosphatidyl-1D-myo-inositol 4-phosphate (1-16:1, 2-16:1) | cell envelope | 2.7.1.67 | COBRAProtein470 or COBRAProtein629 | 22345606
PI 4-P 5-kinase (1-16:1, 2-16:1), cell envelope | ATP + 1-phosphatidyl-1D-myo-inositol 4-phosphate (1-16:1, 2-16:1) => H+ + ADP + 1-phosphatidyl-1D-myo-inositol 4,5-bisphosphate (1-16:1, 2-16:1) | cell envelope | 2.7.1.68 | COBRAProtein183 | 22345606
phosphatidylinositol 4-kinase (1-18:0, 2-16:1), cell envelope | ATP + 1-phosphatidyl-1D-myo-inositol (1-18:0, 2-16:1) => H+ + ADP + 1-phosphatidyl-1D-myo-inositol 4-phosphate (1-18:0, 2-16:1) | cell envelope | 2.7.1.67 | COBRAProtein470 or COBRAProtein629 | 22345606
PI 4-P 5-kinase (1-18:0, 2-16:1), cell envelope | ATP + 1-phosphatidyl-1D-myo-inositol 4-phosphate (1-18:0, 2-16:1) => H+ + ADP + 1-phosphatidyl-1D-myo-inositol 4,5-bisphosphate (1-18:0, 2-16:1) | cell envelope | 2.7.1.68 | COBRAProtein183 | 22345606
phosphatidylinositol 4-kinase (1-18:1, 2-16:1), cell envelope | ATP + 1-phosphatidyl-1D-myo-inositol (1-18:1, 2-16:1) => H+ + ADP + 1-phosphatidyl-1D-myo-inositol 4-phosphate (1-18:1, 2-16:1) | cell envelope | 2.7.1.67 | COBRAProtein470 or COBRAProtein629 | 22345606
PI 4-P 5-kinase (1-18:1, 2-16:1), cell envelope | ATP + 1-phosphatidyl-1D-myo-inositol 4-phosphate (1-18:1, 2-16:1) => H+ + ADP + 1-phosphatidyl-1D-myo-inositol 4,5-bisphosphate (1-18:1, 2-16:1) | cell envelope | 2.7.1.68 | COBRAProtein183 | 22345606
phosphatidylinositol 4-kinase (1-16:0, 2-18:1), cell envelope | ATP + 1-phosphatidyl-1D-myo-inositol (1-16:0, 2-18:1) => H+ + ADP + 1-phosphatidyl-1D-myo-inositol 4-phosphate (1-16:0, 2-18:1) | cell envelope | 2.7.1.67 | COBRAProtein470 or COBRAProtein629 | 22345606
PI 4-P 5-kinase (1-16:0, 2-18:1), cell envelope | ATP + 1-phosphatidyl-1D-myo-inositol 4-phosphate (1-16:0, 2-18:1) => H+ + ADP + 1-phosphatidyl-1D-myo-inositol 4,5-bisphosphate (1-16:0, 2-18:1) | cell envelope | 2.7.1.68 | COBRAProtein183 | 22345606
phosphatidylinositol 4-kinase (1-16:1, 2-18:1), cell envelope | ATP + 1-phosphatidyl-1D-myo-inositol (1-16:1, 2-18:1) => H+ + ADP + 1-phosphatidyl-1D-myo-inositol 4-phosphate (1-16:1, 2-18:1) | cell envelope | 2.7.1.67 | COBRAProtein470 or COBRAProtein629 | 22345606
PI 4-P 5-kinase (1-16:1, 2-18:1), cell envelope | ATP + 1-phosphatidyl-1D-myo-inositol 4-phosphate (1-16:1, 2-18:1) => H+ + ADP + 1-phosphatidyl-1D-myo-inositol 4,5-bisphosphate (1-16:1, 2-18:1) | cell envelope | 2.7.1.68 | COBRAProtein183 | 22345606
phosphatidylinositol 4-kinase (1-18:0, 2-18:1), cell envelope | ATP + 1-phosphatidyl-1D-myo-inositol (1-18:0, 2-18:1) => H+ + ADP + 1-phosphatidyl-1D-myo-inositol 4-phosphate (1-18:0, 2-18:1) | cell envelope | 2.7.1.67 | COBRAProtein470 or COBRAProtein629 | 22345606
PI 4-P 5-kinase (1-18:0, 2-18:1), cell envelope | ATP + 1-phosphatidyl-1D-myo-inositol 4-phosphate (1-18:0, 2-18:1) => H+ + ADP + 1-phosphatidyl-1D-myo-inositol 4,5-bisphosphate (1-18:0, 2-18:1) | cell envelope | 2.7.1.68 | COBRAProtein183 | 22345606
phosphatidylinositol 4-kinase (1-18:1, 2-18:1), cell envelope | ATP + 1-phosphatidyl-1D-myo-inositol (1-18:1, 2-18:1) => H+ + ADP + 1-phosphatidyl-1D-myo-inositol 4-phosphate (1-18:1, 2-18:1) | cell envelope | 2.7.1.67 | COBRAProtein470 or COBRAProtein629 | 22345606
PI 4-P 5-kinase (1-18:1, 2-18:1), cell envelope | ATP + 1-phosphatidyl-1D-myo-inositol 4-phosphate (1-18:1, 2-18:1) => H+ + ADP + 1-phosphatidyl-1D-myo-inositol 4,5-bisphosphate (1-18:1, 2-18:1) | cell envelope | 2.7.1.68 | COBRAProtein183 | 22345606
PI 4-P 5-kinase (1-16:0, 2-16:1), nucleus | ATP + 1-phosphatidyl-1D-myo-inositol 4-phosphate (1-16:0, 2-16:1) => ADP + H+ + 1-phosphatidyl-1D-myo-inositol 4,5-bisphosphate (1-16:0, 2-16:1) | nucleus | 2.7.1.68 | COBRAProtein183 | 22345606
PI 4-P 5-kinase (1-16:1, 2-16:1), nucleus | ATP + 1-phosphatidyl-1D-myo-inositol 4-phosphate (1-16:1, 2-16:1) => ADP + H+ + 1-phosphatidyl-1D-myo-inositol 4,5-bisphosphate (1-16:1, 2-16:1) | nucleus | 2.7.1.68 | COBRAProtein183 | 22345606
PI 4-P 5-kinase (1-18:0, 2-16:1), nucleus | ATP + 1-phosphatidyl-1D-myo-inositol 4-phosphate (1-18:0, 2-16:1) => ADP + H+ + 1-phosphatidyl-1D-myo-inositol 4,5-bisphosphate (1-18:0, 2-16:1) | nucleus | 2.7.1.68 | COBRAProtein183 | 22345606
PI 4-P 5-kinase (1-18:1, 2-16:1), nucleus | ATP + 1-phosphatidyl-1D-myo-inositol 4-phosphate (1-18:1, 2-16:1) => ADP + H+ + 1-phosphatidyl-1D-myo-inositol 4,5-bisphosphate (1-18:1, 2-16:1) | nucleus | 2.7.1.68 | COBRAProtein183 | 22345606
PI 4-P 5-kinase (1-16:0, 2-18:1), nucleus | ATP + 1-phosphatidyl-1D-myo-inositol 4-phosphate (1-16:0, 2-18:1) => ADP + H+ + 1-phosphatidyl-1D-myo-inositol 4,5-bisphosphate (1-16:0, 2-18:1) | nucleus | 2.7.1.68 | COBRAProtein183 | 22345606
PI 4-P 5-kinase (1-16:1, 2-18:1), nucleus | ATP + 1-phosphatidyl-1D-myo-inositol 4-phosphate (1-16:1, 2-18:1) => ADP + H+ + 1-phosphatidyl-1D-myo-inositol 4,5-bisphosphate (1-16:1, 2-18:1) | nucleus | 2.7.1.68 | COBRAProtein183 | 22345606
PI 4-P 5-kinase (1-18:0, 2-18:1), nucleus | ATP + 1-phosphatidyl-1D-myo-inositol 4-phosphate (1-18:0, 2-18:1) => ADP + H+ + 1-phosphatidyl-1D-myo-inositol 4,5-bisphosphate (1-18:0, 2-18:1) | nucleus | 2.7.1.68 | COBRAProtein183 | 22345606
PI 4-P 5-kinase (1-18:1, 2-18:1), nucleus | ATP + 1-phosphatidyl-1D-myo-inositol 4-phosphate (1-18:1, 2-18:1) => ADP + H+ + 1-phosphatidyl-1D-myo-inositol 4,5-bisphosphate (1-18:1, 2-18:1) | nucleus | 2.7.1.68 | COBRAProtein183 | 22345606

Genes: COBRAProtein339, COBRAProtein961, COBRAProtein633, COBRAProtein115, COBRAProtein345, COBRAProtein188, COBRAProtein126, COBRAProtein770, COBRAProtein416, COBRAProtein784, COBRAProtein470, COBRAProtein629, COBRAProtein183